Phenylalanine metabolism in Listeria monocytogenes SLCC2378
Subsystem of Path2Models BMID000000142177, a genome-scale metabolic model of Listeria monocytogenes SLCC2378. It holds 7 reactions and 6 genes.
The model assigns no subsystems; reactions are grouped by the KEGG pathway of their KEGG reaction, so a group may be only a fragment of its pathway. Arrows are two-way because the pipeline did not curate directions.

1. L-Phenylalanine:2-oxoglutarate aminotransferase (MNXR32168_i), EC 2.6.1.1, 2.6.1.24, 2.6.1.42, 2.6.1.5, 2.6.1.57, 2.6.1.58, 2.6.1.60, 2.6.1.7, 2.6.1.9
   2-oxoglutarate + L-phenylalanine <-> keto-phenylpyruvate + L-glutamate  (intracellular)
   Genes: LMOSLCC2378_1948 or LMOSLCC2378_1920

2. D-Phenylalanine:2-oxoglutarate aminotransferase (MNXR14849_i), EC 2.6.1.21
   2-oxoglutarate + D-phenylalanine zwitterion <-> keto-phenylpyruvate + D-glutamate  (intracellular)
   Genes: LMOSLCC2378_1637

3. L-phenylalanine:NAD+ oxidoreductase (deaminating) (MNXR7121_i), EC 1.4.1.20, 1.4.1.9
   H2O + NAD(+) + L-phenylalanine <-> H(+) + NADH(2-) + NH4(+) + keto-phenylpyruvate  (intracellular)
   Genes: LMOSLCC2378_1920 or LMOSLCC2378_1948

4. acetaldehyde:NAD+ oxidoreductase (CoA-acetylating) (MNXR353_i), EC 1.2.1.10
   H(+) + NADH(2-) + acetyl-CoA(4-) <-> CoA + acetaldehyde + NAD(+)  (intracellular)
   Genes: LMOSLCC2378_1652

5. 2-phenylacetamide amidohydrolase (MNXR706_i), EC 3.5.1.4
   H(+) + H2O + 2-phenylacetamide <-> H(+) + NH4(+) + phenylacetate  (intracellular)
   Genes: LMOSLCC2378_0863 or LMOSLCC2378_2606

6. L-Phenylalanine:oxygen oxidoreductase (deaminating) (MNXR10200_i), EC 1.4.3.2
   H2O + dioxygen + L-phenylalanine <-> NH4(+) + keto-phenylpyruvate + hydrogen peroxide  (intracellular)
   Genes: LMOSLCC2378_1920 or LMOSLCC2378_1948

7. L-phenylalanine:pyruvate aminotransferase (MNXR8072_i), EC 2.6.1.58
   pyruvate + L-phenylalanine <-> keto-phenylpyruvate + L-alanine zwitterion  (intracellular)
   Genes: LMOSLCC2378_1920 or LMOSLCC2378_1948